Methionine Metabolism in Escherichia coli str. K-12 substr. MG1655
Subsystem of OFructModel (HelgeMonsson/MasterThesis), a genome-scale metabolic model of Escherichia coli str. K-12 substr. MG1655. It holds 19 reactions and 20 genes.
The model file names no subsystems; reactions are grouped by the subsystem or pathway that their identifiers have in BiGG, VMH, KEGG or MetaCyc, so a group may be only a fragment of its pathway.

1. Homoserine O-succinyltransferase (HSST), EC 2.3.1.46
   L-Homoserine + Succinyl-CoA → CoA + O-Succinyl-L-homoserine  (cytosol)
   Genes: metA [b4013]

2. O-succinylhomoserine lyase (L-cysteine) (SHSL1), EC 2.5.1.48
   L-Cysteine + O-Succinyl-L-homoserine → L-Cystathionine + H+ + Succinate  (cytosol)
   Genes: metB [b3939]

3. Cystathionine b-lyase (CYSTL), EC 4.4.1.8
   L-Cystathionine + H2O → L-Homocysteine + Ammonium + Pyruvate  (cytosol)
   Genes: metC [b3008] or malY [b1622]

4. Homocysteine S-methyltransferase (HCYSMT), EC 2.1.1, 2.1.1.10
   S-Adenosyl-L-methionine + L-Homocysteine → S-Adenosyl-L-homocysteine + H+ + L-Methionine  (cytosol)
   Genes: mmuM [b0261]

5. S-adenosylhomocysteine nucleosidase (AHCYSNS), EC 3.2.2.9
   S-Adenosyl-L-homocysteine + H2O → Adenine + S-Ribosyl-L-homocysteine  (cytosol)
   Genes: mtn [b0159]

6. S-ribosylhomocysteine cleavage enzyme (RHCCE), EC 4.4.1.21
   S-Ribosyl-L-homocysteine → 4,5-dihydroxy-2,3-pentanedione + L-Homocysteine  (cytosol)
   Genes: luxS [b2687]

7. Autoinducer-2 kinase (AI2K)
   ATP + 4,5-dihydroxy-2,3-pentanedione → ADP + (4S)-4-hydroxy-5-phosphonooxypentane-2,3-dione + H+  (cytosol)
   Genes: lsrK [b1511]

8. Phospho-AI-2 isomerase (PAI2I)
   (4S)-4-hydroxy-5-phosphonooxypentane-2,3-dione → 3-hydroxy-5-phosphonooxypentane-2,4-dione  (cytosol)
   Genes: lsrG [b1518]

9. 3-hydroxy-2,4-pentadione 5-phosphate thiolase (PAI2T)
   CoA + 3-hydroxy-5-phosphonooxypentane-2,4-dione → Acetyl-CoA + Dihydroxyacetone phosphate  (cytosol)
   Genes: lsrF [b1517]

10. L-amino acid N-acyltransferase (METNA)
   Acetyl-CoA + L-Methionine ⇌ N-Acetylmethionine + CoA + H+  (cytosol)
   Genes: mnaT [b1448]

11. 4,5-dihydroxy-2,3-pentanedione cyclization (spontaneous) (DHPTDCs2)
   4,5-dihydroxy-2,3-pentanedione → (2R,4S)-2-methyl-2,4-dihydroxydihydrofuran-3-one  (cytosol)
   Genes: none (spontaneous)

12. (2R,4S)-2-methyl-2,3,3,4-tetrahydroxytetrahydrofuran synthesis (spontaneous) (MTHTHFSs)
   H2O + (2R,4S)-2-methyl-2,4-dihydroxydihydrofuran-3-one → (2R,4S)-2-methyl-2,3,3,4-tetrahydroxytetrahydrofuran  (cytosol)
   Genes: none (spontaneous)

13. Homocysteine Methyltransferase (HCYSMT2), EC 2.1.1.10
   L-Homocysteine + S-Methyl-L-methionine → H+ + 2 L-Methionine  (cytosol)
   Genes: mmuM [b0261]

14. Methionine adenosyltransferase (METAT), EC 2.5.1.6
   ATP + H2O + L-Methionine → S-Adenosyl-L-methionine + Phosphate + Diphosphate  (cytosol)
   Genes: metK [b2942]

15. Methionine oxidation (spontaneous) (METOX1s)
   Hydrogen peroxide + L-Methionine → H2O + L-Methionine Sulfoxide  (cytosol)
   Genes: none (spontaneous)

16. L-methionine-S-oxide reductase (METSOXR1), EC 1.8.4.13, 1.8.4.14
   L-Methionine Sulfoxide + Reduced thioredoxin → H2O + L-Methionine + Oxidized thioredoxin  (cytosol)
   Genes: (trxC [b2582] and msrA [b4219]) or (trxA [b3781] and msrA [b4219]) or (bisC [b3551] and trxC [b2582]) or (bisC [b3551] and trxA [b3781])

17. Methionine oxidation 2 (spontaneous) (METOX2s)
   Hydrogen peroxide + L-Methionine → H2O + L-methionine-R-sulfoxide  (cytosol)
   Genes: none (spontaneous)

18. L-methionine-R-sulfoxide reductase (METSOXR2), EC 1.8.4.14
   L-methionine-R-sulfoxide + Reduced thioredoxin → H2O + L-Methionine + Oxidized thioredoxin  (cytosol)
   Genes: (trxC [b2582] and msrB [b1778]) or (trxA [b3781] and msrB [b1778]) or (msrC [b1832] and trxA [b3781]) or (msrC [b1832] and trxC [b2582])

19. Methionine synthase (METS), EC 2.1.1.13
   5-Methyltetrahydrofolate + L-Homocysteine → H+ + L-Methionine + 5,6,7,8-Tetrahydrofolate  (cytosol)
   Genes: metH [b4019] or metE [b3829]